# Nucleotide metabolism - Seohaeicola saemankumensis ac14
KEGG pathway ssak01232
Organism: Seohaeicola saemankumensis ac14
Genes are placed on KEGG's reference pathway by orthology. The organism may not use every step.
Only part of this genome's gene assignments is listed here.
Class: Pathway map

[Reactions]
dUMP => dTMP. 5,10-Methylenetetrahydrofolate + dUMP + NADPH + H+ <=> Tetrahydrofolate + dTMP + NADP+ (R06613, EC 2.1.1.148). Catalysed by thymidylate synthase (FAD): thyX (ABWH93_18775).
dTMP => dTDP. ATP + dTMP <=> ADP + dTDP (R02094, EC 2.7.4.9). Catalysed by dTMP kinase: tmk (ABWH93_06945).
Inosine <=> Hypoxanthine. Inosine + Orthophosphate <=> Hypoxanthine + alpha-D-Ribose 1-phosphate (R01863, EC 2.4.2.1). Catalysed by purine-nucleoside phosphorylase: deoD (ABWH93_07925).
N6-(1,2-Dicarboxyethyl)-AMP => AMP. N6-(1,2-Dicarboxyethyl)-AMP <=> Fumarate + AMP (R01083, EC 4.3.2.2). Catalysed by adenylosuccinate lyase: purB (ABWH93_19935).
Xanthosine 5'-phosphate => GMP. ATP + Xanthosine 5'-phosphate + Ammonia <=> AMP + Diphosphate + GMP (R01230, EC 6.3.5.2). Catalysed by GMP synthase (glutamine-hydrolysing): guaA (ABWH93_00585).
Xanthosine 5'-phosphate => GMP. ATP + Xanthosine 5'-phosphate + L-Glutamine + H2O <=> AMP + Diphosphate + GMP + L-Glutamate (R01231, EC 6.3.5.2). Catalysed by GMP synthase (glutamine-hydrolysing): guaA.
Guanosine <=> Guanine. Guanosine + Orthophosphate <=> Guanine + alpha-D-Ribose 1-phosphate (R02147, EC 2.4.2.1). Catalysed by purine-nucleoside phosphorylase: deoD.
Hypoxanthine => IMP. IMP + Diphosphate <=> Hypoxanthine + 5-Phospho-alpha-D-ribose 1-diphosphate (R01132, EC 2.4.2.8). Catalysed by hypoxanthine phosphoribosyltransferase: hpt (ABWH93_00540).
Deoxyguanosine <=> Guanine. Deoxyguanosine + Orthophosphate <=> Guanine + 2-Deoxy-D-ribose 1-phosphate (R01969, EC 2.4.2.1). Catalysed by purine-nucleoside phosphorylase: deoD.
Guanine => GMP. GMP + Diphosphate <=> Guanine + 5-Phospho-alpha-D-ribose 1-diphosphate (R01229, EC 2.4.2.8). Catalysed by hypoxanthine phosphoribosyltransferase: hpt.
dUMP => dUDP. ATP + dUMP <=> ADP + dUDP (R02098, EC 2.7.4.9). Catalysed by dTMP kinase: tmk.
dTTP => dTMP. dTTP + H2O <=> dTMP + Diphosphate (R11323, EC 3.6.1.9). Catalysed by nucleoside triphosphate diphosphatase: mazG (ABWH93_20810).
Adenosine <=> Adenine. Adenosine + Orthophosphate <=> Adenine + alpha-D-Ribose 1-phosphate (R01561, EC 2.4.2.1). Catalysed by purine-nucleoside phosphorylase: deoD.
Xanthine => Xanthosine 5'-phosphate. Xanthosine 5'-phosphate + Diphosphate <=> Xanthine + 5-Phospho-alpha-D-ribose 1-diphosphate (R02142, EC 2.4.2.8). Catalysed by hypoxanthine phosphoribosyltransferase: hpt.
Xanthosine <=> Xanthine. Xanthosine + Orthophosphate <=> Xanthine + alpha-D-Ribose 1-phosphate (R02297, EC 2.4.2.1). Catalysed by purine-nucleoside phosphorylase: deoD.
ATP => AMP. ATP + H2O <=> AMP + Diphosphate (R00087, EC 3.6.1.9). Catalysed by nucleoside triphosphate diphosphatase: mazG.
GTP => GMP. GTP + H2O <=> GMP + Diphosphate (R00426, EC 3.6.1.9). Catalysed by nucleoside triphosphate diphosphatase: mazG.
UTP => UMP. UTP + H2O <=> UMP + Diphosphate (R00662, EC 3.6.1.9). Catalysed by nucleoside triphosphate diphosphatase: mazG.
CTP => CMP. CTP + H2O <=> CMP + Diphosphate (R00515, EC 3.6.1.9). Catalysed by nucleoside triphosphate diphosphatase: mazG.
Deoxyinosine <=> Hypoxanthine. Deoxyinosine + Orthophosphate <=> Hypoxanthine + 2-Deoxy-D-ribose 1-phosphate (R02748, EC 2.4.2.1). Catalysed by purine-nucleoside phosphorylase: deoD.
Deoxyadenosine <=> Adenine. Deoxyadenosine + Orthophosphate <=> Adenine + 2-Deoxy-D-ribose 1-phosphate (R02557, EC 2.4.2.1). Catalysed by purine-nucleoside phosphorylase: deoD.

[Modules complete in this genome]
Adenine ribonucleotide biosynthesis, IMP => ADP,ATP (M00049)
